A KEGG organism pathway
Organism: Nostoc sp. UHCC 0926 (Prokaryotes > Bacteria > Cyanobacteriota > Nostoc)
Genes are placed on KEGG's reference pathway by orthology. The organism may not use every step.
Only part of this genome's gene assignments is listed here.

Reactions:
* O-Phospho-4-hydroxy-L-threonine => 4-Hydroxy-L-threonine. O-Phospho-4-hydroxy-L-threonine + H2O <=> 4-Hydroxy-L-threonine + Orthophosphate (R05086, EC 4.2.3.1). Catalysed by threonine synthase: thrC (PQG02_06235), thrC (PQG02_06260).

This pathway is Vitamin B6 metabolism - Nostoc sp. UHCC 0926.
KEGG pathway nosq00750
Class: Metabolism > Metabolism of cofactors and vitamins
